AGORA2 Staphylococcus aureus subsp aureus 21178: Pentose phosphate pathway
Organism: Staphylococcus aureus subsp aureus 21178
20 reactions and 19 genes.

reaction | equation | compartment | EC | gene rule | PMID
DRBK: Deoxyribokinase | ATP + 2-deoxy-D-ribose → 2-deoxy-D-ribose 5-phosphate(2-) + ADP + H+ | cytosol | 2.7.1.15 | SA21178_RS05905 | -
DRPAr: 2-Deoxy-D-ribose-5-phosphate acetaldehyde-lyase | 2-deoxy-D-ribose 5-phosphate(2-) ⇌ Acetaldehyde + Glyceraldehyde 3-phosphate | cytosol | 4.1.2.4 | SA21178_RS08290 or SA21178_RS07115 | -
TALA: Transaldolase | Glyceraldehyde 3-phosphate + Sedoheptulose 7-phosphate ⇌ D-Erythrose 4-phosphate + D-Fructose 6-phosphate | cytosol | 2.2.1.2 | 904724.3.1798_41.peg | -
FBA3: Sedoheptulose 1,7-bisphosphate D-glyceraldehyde-3-phosphate-lyase | Sedoheptulose 1,7-bisphosphate ⇌ Dihydroxyacetone phosphate + D-Erythrose 4-phosphate | cytosol | 4.1.2.13 | SA21178_RS09975 or SA21178_RS11565 | -
TKT2: Transketolase | D-Erythrose 4-phosphate + D-xylulose 5-phosphate(2-) ⇌ D-Fructose 6-phosphate + Glyceraldehyde 3-phosphate | cytosol | 2.2.1.1 | 904724.3.2663_42.peg | -
TKT1: Transketolase | alpha-D-Ribose 5-phosphate + D-xylulose 5-phosphate(2-) ⇌ Glyceraldehyde 3-phosphate + Sedoheptulose 7-phosphate | cytosol | 2.2.1.1 | 904724.3.2663_42.peg | -
PFK_3: ATPSedoheptulose 7-phosphate 1-phosphotransferase | ATP + Sedoheptulose 7-phosphate → ADP + H+ + Sedoheptulose 1,7-bisphosphate | cytosol | 2.7.1.11 | SA21178_RS16840 | -
r0570: 2-Deoxy-D-Ribose 1-Phosphate 1, 5-Phosphomutase Ec:5.4.2.7 | 2-Deoxy-D-ribose 1-phosphate ⇌ 2-deoxy-D-ribose 5-phosphate(2-) | cytosol | 5.4.2.7 | SA21178_RS15880 | -
G6PDH2: glucose 6-phosphate dehydrogenase | D-Glucose 6-phosphate + NADP+ → 6-phospho-D-glucono-1,5-lactone + H+ + NADPH | cytosol | - | SA21178_RS05385 | -
PGL: 6-Phosphogluconolactonase | 6-phospho-D-glucono-1,5-lactone + H2O → 6-Phospho-D-gluconate + H+ | cytosol | 3.1.1.31 | 904724.3.806_32.peg | -
GND: Phosphogluconate Dehydrogenase | 6-Phospho-D-gluconate + NADP+ → CO2 + NADPH + D-ribulose 5-phosphate(2-) | cytosol | 1.1.1.351, 1.1.1.44 | 904724.3.320_18.peg | -
RPE: Ribulose 5-Phosphate 3-Epimerase | D-ribulose 5-phosphate(2-) ⇌ D-xylulose 5-phosphate(2-) | cytosol | 5.1.3.1 | SA21178_RS17810 | -
RPI: Ribose-5-Phosphate Isomerase | alpha-D-Ribose 5-phosphate ⇌ D-ribulose 5-phosphate(2-) | cytosol | 5.3.1.6 | SA21178_RS10790 | -
GNK: gluconokinase | ATP + D-gluconate → 6-Phospho-D-gluconate + ADP + H+ | cytosol | 2.7.1.12 | SA21178_RS09175 | -
PPM: Phosphopentomutase | alpha-D-Ribose 1-phosphate ⇌ alpha-D-Ribose 5-phosphate | cytosol | 5.4.2.-, 5.4.2.2, 5.4.2.7 | SA21178_RS15880 | -
PRPPS: Phosphoribosylpyrophosphate Synthetase | ATP + alpha-D-Ribose 5-phosphate ⇌ AMP + H+ + 5-Phospho-alpha-D-ribose 1-diphosphate | cytosol | 2.7.6.1 | SA21178_RS04010 | -
RBK: Ribokinase | ATP + D-ribose → ADP + H+ + alpha-D-Ribose 5-phosphate | cytosol | 2.7.1.15 | SA21178_RS05905 | -
RBK_D: D-Ribulokinase | ATP + D-ribulose → ADP + H+ + D-ribulose 5-phosphate(2-) | cytosol | 2.7.1.47 | SA21178_RS09830 | -
RBK_L1: L-ribulokinase (L-ribulose) | ATP + L-Ribulose → ADP + H+ + L-Ribulose 5-phosphate | cytosol | 2.7.1.16 | SA21178_RS09830 | -
XYLTD_Dr: Xylitol Dehydrogenase (D-Xyulose-Forming) | NAD+ + xylitol ⇌ H+ + NADH + D-xylulose | cytosol | 1.1.1.9 | SA21178_RS09890 or SA21178_RS15340 | -

Genes: SA21178_RS05905, SA21178_RS08290, SA21178_RS07115, SA21178_RS09975, SA21178_RS11565, SA21178_RS05385, 904724.3.320_18.peg, SA21178_RS09175, SA21178_RS16840, 904724.3.806_32.peg, SA21178_RS15880, SA21178_RS04010, SA21178_RS09830, SA21178_RS17810, SA21178_RS10790, 904724.3.1798_41.peg, 904724.3.2663_42.peg, SA21178_RS09890, SA21178_RS15340